A KEGG organism pathway
Organism: Microbacterium sp. A8/3-1 (Prokaryotes > Bacteria > Actinomycetota > Microbacterium)
The steps and any description are KEGG's general ones. This genome's genes are matched to them by orthology.
Only part of this genome's gene assignments is listed here.

## Reactions
* D-Glucose 1-phosphate <=> alpha-D-Glucose 6-phosphate (R00959, EC 5.4.2.2). Catalysed by phosphoglucomutase: pgm (ABS642_18060).

The pathway described above: Galactose metabolism - Microbacterium sp. A8/3-1
KEGG pathway mian00052
Class: Metabolism > Carbohydrate metabolism
